# Cardiolipin Biosynthesis CL(14:0/14:0/20:4(5Z,8Z,11Z,14Z)/20:5(5Z,8Z,11Z,14Z,17Z)) (SMP0199050)

Organism: Homo sapiens
Category: Metabolic

## Description
Cardiolipin (CL) is an important component of the inner mitochondrial membrane where it constitutes about 20% of the total lipid composition. It is essential for the optimal function of numerous enzymes that are involved in mitochondrial energy metabolism (Wikipedia). Cardiolipin biosynthesis occurs mainly in the mitochondria, but there also exists an alternative synthesis route for CDP-diacylglycerol that takes place in the endoplasmic reticulum. This second route may supplement this pathway. All membrane-localized enzymes are coloured dark green in the image. First, dihydroxyacetone phosphate (or glycerone phosphate) from glycolysis is used by the cytosolic enzyme glycerol-3-phosphate dehydrogenase [NAD(+)] to synthesize sn-glycerol 3-phosphate. Second, the mitochondrial outer membrane enzyme glycerol-3-phosphate acyltransferase esterifies an acyl-group to the sn-1 position of sn-glycerol 3-phosphate to form 1-acyl-sn-glycerol 3-phosphate (lysophosphatidic acid or LPA). Third, the enzyme 1-acyl-sn-glycerol-3-phosphate acyltransferase converts LPA into phosphatidic acid (PA or 1,2-diacyl-sn-glycerol 3-phosphate) by esterifying an acyl-group to the sn-2 position of the glycerol backbone. PA is then transferred to the inner mitochondrial membrane to continue cardiolipin synthesis. Fourth, magnesium-dependent phosphatidate cytidylyltransferase catalyzes the conversion of PA into CDP-diacylglycerol. Fifth, CDP-diacylglycerol--glycerol-3-phosphate 3-phosphatidyltransferase synthesizes phosphatidylglycerophosphate (PGP). Sixth, phosphatidylglycerophosphatase and protein-tyrosine phosphatase dephosphorylates PGP to form phosphatidylglycerol (PG). Last, cardiolipin synthase catalyzes the synthesis of cardiolipin by transferring a phosphatidyl group from a second CDP-diacylglycerol to PG. It requires a divalent metal cation cofactor.

## Proteins
Glycerol-3-phosphate dehydrogenase [NAD(+)], cytoplasmic (GPD1, P21695); 1-Acyl-sn-glycerol-3-phosphate acyltransferase epsilon (AGPAT5, Q9NUQ2); Phosphatidate cytidylyltransferase 2 (CDS2, O95674); CDP-diacylglycerol--glycerol-3-phosphate 3-phosphatidyltransferase, mitochondrial (PGS1, Q32NB8); Phosphatidylglycerophosphatase and protein-tyrosine phosphatase 1 (PTPMT1, Q8WUK0); Cardiolipin synthase (CRLS1, Q9UJA2); Glycerol-3-phosphate acyltransferase

## Genes in the diagram
GPAM

## Metabolites
CDP-DG(14:0/14:0); CDP-DG(20:4(5Z,8Z,11Z,14Z)/20:5(5Z,8Z,11Z,14Z,17Z)); CL(14:0/14:0/20:4(5Z,8Z,11Z,14Z)/20:5(5Z,8Z,11Z,14Z,17Z)); Coenzyme A; Cytidine monophosphate; Cytidine triphosphate; Dihydroxyacetone phosphate; Glycerol 3-phosphate; Hydrogen Ion; LysoPA(14:0/0:0); NAD; NADH; PA(14:0/14:0); PG(16:0/16:0); PGP(14:0/14:0); Phosphate; Pyrophosphate; Tetradecanoyl-CoA ; Water

## Reactions among these elements
1. Dihydroxyacetone phosphate + NADH => Glycerol 3-phosphate + NAD; catalyst: Glycerol-3-phosphate dehydrogenase [NAD(+)], cytoplasmic (GPD1)
2. CDP-DG(14:0/14:0) + Glycerol 3-phosphate => PGP(14:0/14:0) + Cytidine monophosphate; catalyst: CDP-diacylglycerol--glycerol-3-phosphate 3-phosphatidyltransferase, mitochondrial
3. Tetradecanoyl-CoA  + Glycerol 3-phosphate => Coenzyme A + LysoPA(14:0/0:0); catalyst: Glycerol-3-phosphate acyltransferase (GPAM), glycerol-3-phosphate acyltransferase
4. LysoPA(14:0/0:0) + Tetradecanoyl-CoA  => Coenzyme A + PA(14:0/14:0); catalyst: 1-Acyl-sn-glycerol-3-phosphate acyltransferase epsilon

## References
PMID 16678169, PMID 21173190, PMID 22409430, PMID 16460752, PMID 24549054, PMID 7772607, PMID 14702039, PMID 17974005